Terpenoid backbone biosynthesis in Streptococcus pneumoniae GA19690
Subsystem of AGORA2 Streptococcus pneumoniae GA19690, a genome-scale metabolic model of Streptococcus pneumoniae GA19690, version 2.01. It holds 9 reactions and 1 gene.

1. 1-deoxy-D-xylulose 5-phosphate synthase, EC 4.1.3.37
   Glyceraldehyde 3-phosphate + proton + Pyruvate -> Carbon dioxide + 1-deoxy-D-xylulose 5-phosphate  (cytosol)

2. 1-deoxy-D-xylulose reductoisomerase, EC 1.1.1.267
   1-deoxy-D-xylulose 5-phosphate + proton + Nicotinamide adenine dinucleotide phosphate - reduced -> 2-C-methyl-D-erythritol 4-phosphate + Nicotinamide adenine dinucleotide phosphate  (cytosol)

3. 2-C-methyl-D-erythritol 4-phosphate cytidylyltransferase, EC 2.7.7.60
   2-C-methyl-D-erythritol 4-phosphate + CTP + proton -> 4-(cytidine 5-diphospho)-2-C-methyl-D-erythritol + Diphosphate  (cytosol)
   Genes: SPAR59_RS09415

4. 4-(cytidine 5-diphospho)-2-C-methyl-D-erythritol kinase, EC 2.7.1.148
   4-(cytidine 5-diphospho)-2-C-methyl-D-erythritol + ATP -> 2-phospho-4-(cytidine 5-diphospho)-2-C-methyl-D-erythritol + ADP + proton  (cytosol)

5. 2-C-methyl-D-erythritol 2,4-cyclodiphosphate synthase, EC 4.6.1.12
   2-phospho-4-(cytidine 5-diphospho)-2-C-methyl-D-erythritol -> 2-C-methyl-D-erythritol 2,4-cyclodiphosphate + CMP  (cytosol)

6. 2C-methyl-D-erythritol 2,4 cyclodiphosphate dehydratase, EC 1.17.7.1
   2-C-methyl-D-erythritol 2,4-cyclodiphosphate + Nicotinamide adenine dinucleotide - reduced -> 1-hydroxy-2-methyl-2-(E)-butenyl 4-diphosphate + Water + Nicotinamide adenine dinucleotide  (cytosol)

7. 1-hydroxy-2-methyl-2-(E)-butenyl 4-diphosphate reductase (dmpp), EC 1.17.1.2
   1-hydroxy-2-methyl-2-(E)-butenyl 4-diphosphate + proton + Nicotinamide adenine dinucleotide - reduced -> Dimethylallyl diphosphate + Water + Nicotinamide adenine dinucleotide  (cytosol)

8. prenyl transferase, EC 2.5.1.30
   Farnesyl diphosphate + 4 Isopentenyl diphosphate -> all-trans-Heptaprenyl diphosphate + 4 Diphosphate  (cytosol)

9. all-trans-Heptaprenyltransferase, EC 2.5.1.90
   all-trans-Heptaprenyl diphosphate + Isopentenyl diphosphate -> all-trans-Octaprenyl diphosphate + Diphosphate  (cytosol)